KBase model GCF_000500935.1: Lysine biosynthesis
Organism: Spiroplasma apis B31
5 reactions.
The model file names no subsystems; reactions are grouped by the subsystem or pathway that their identifiers have in BiGG, VMH, KEGG or MetaCyc, so a group may be only a fragment of its pathway.

1. rxn03012, EC 3.5.99.-
   L-2-Amino-6-oxopimelate -> H2O + H+ + tetrahydrodipicolinate  (cytosol)

2. UDP-N-acetylmuramoyl-L-alanyl-D-glutamate:(L)-meso-2,6-diaminoheptanedioate gamma-ligase (ADP-forming), EC 6.3.2.13
   ATP + meso-2,6-Diaminopimelate + UDP-N-acetylmuramoyl-L-alanyl-D-glutamate -> ADP + Phosphate + H+ + UDP-N-acetylmuramoyl-L-alanyl-D-gamma-glutamyl-meso-2-6-diaminopimelate  (cytosol)

3. UDP-N-acetylmuramoyl-L-alanyl-D-glutamyl-meso-2,6-diaminoheptanedioate:D-alanyl-D-alanine ligase(ADP-forming), EC 6.3.2.10, 6.3.2.15
   ATP + Ala-Ala + UDP-N-acetylmuramoyl-L-alanyl-D-gamma-glutamyl-meso-2-6-diaminopimelate -> ADP + Phosphate + H+ + UDP-N-acetylmuramoyl-L-alanyl-D-glutamyl-6-carboxy-L-lysyl-D-alanyl- D-alanine  (cytosol)

4. meso-2,6-diaminoheptanedioate carboxy-lyase (L-lysine-forming), EC 4.1.1.20
   H+ + meso-2,6-Diaminopimelate -> CO2 + L-Lysine  (cytosol)

5. 2,3,4,5-Tetrahydrodipicolinate:NADP+ oxidoreductase, EC 1.3.1.26
   NADPH + H+ + Dihydrodipicolinate -> NADP + tetrahydrodipicolinate  (cytosol)